# Teichoic acid biosynthesis - Streptococcus pneumoniae A026 (serotype 19F)
KEGG pathway spnn00552
Organism: Streptococcus pneumoniae A026 (serotype 19F) (Prokaryotes > Bacteria > Bacilli > Streptococcus)
Derived from the reference map by orthology, which does not show that the pathway is active here.
Class: Metabolism > Glycan biosynthesis and metabolism

[Reactions]
- Choline => Choline phosphate. ATP + Choline <=> ADP + Choline phosphate (R01021, EC 2.7.1.32). Catalysed by choline kinase: T308_04440.
- Choline phosphate => CDP-choline. CTP + Choline phosphate <=> Diphosphate + CDP-choline (R01890, EC 2.7.7.15). Catalysed by choline-phosphate cytidylyltransferase: T308_04450.
- CDP-choline + (FucNAc4N)1 (GalNAc)2 (Glc)1 (Rib-ol)1 (P)1 (PP-Und)1 => (Cho)1 (FucNAc4N)1 (GalNAc)2 (Glc)1 (Rib-ol)1 (P)2 (PP-Und)1. CDP-choline + G13199 <=> CMP + G13200 (R12821, EC 2.7.8.-). Catalysed by lipopolysaccharide cholinephosphotransferase: T308_01765, T308_04420.
- (Cho)1 (FucNAc4N)1 (GalNAc)2 (Glc)1 (Rib-ol)1 (P)2 (PP-Und)1 + CDP-choline => (Cho)2 (FucNAc4N)1 (GalNAc)2 (Glc)1 (Rib-ol)1 (P)3 (PP-Und)1. CDP-choline + G13200 <=> CMP + G13201 (R12822, EC 2.7.8.-). Catalysed by teichoic acid cholinephosphotransferase: T308_04415.
- alpha-Glc-DAG + (Cho)4 (FucNAc4N)2 (GalNAc)4 (Glc)2 (Rib-ol)2 (*)1 (P)6 (PP-Und)1 => (Cho)4 (DAG)1 (FucNAc4N)2 (GalNAc)4 (Glc)3 (Rib-ol)2 (*)1 (P)6. G13202 + alpha-Glc-DAG <=> G13203 + di-trans,poly-cis-Undecaprenyl diphosphate (R12905). Catalysed by lipoteichoic acid ligase: T308_08610.
- di-trans,poly-cis-Undecaprenyl diphosphate => di-trans,poly-cis-Undecaprenyl phosphate. di-trans,poly-cis-Undecaprenyl diphosphate + H2O <=> di-trans,poly-cis-Undecaprenyl phosphate + Orthophosphate (R05627, EC 3.6.1.27). Catalysed by undecaprenyl-diphosphatase: T308_02210; undecaprenyl-diphosphatase: T308_02360.
- D-Alanine + (DAG)1 (Glc)2 (GlcNAc)1 (Gro)2 (*)1 (P)2 => (Ala)1 (DAG)1 (Glc)2 (GlcNAc)1 (Gro)2 (*)1 (P)2. ATP + D-Alanine + G13185 <=> AMP + Diphosphate + G13186 (R12812, EC 6.1.1.13). Catalysed by D-alanine--poly(phosphoribitol) ligase subunit 1: T308_10445; membrane protein involved in D-alanine export: T308_10440; D-alanine transfer protein: T308_10430; D-alanine--poly(phosphoribitol) ligase subunit 2: T308_10435.
- D-Alanine + (DAG)1 (Gal)2 (Glc)1 (Gro)2 (*)1 (P)2 => (Ala)1 (DAG)1 (Gal)2 (Glc)1 (Gro)2 (*)1 (P)2. ATP + D-Alanine + G13192 <=> AMP + Diphosphate + G13193 (R12904, EC 6.1.1.13). Catalysed by D-alanine--poly(phosphoribitol) ligase subunit 1: T308_10445; membrane protein involved in D-alanine export: T308_10440; D-alanine transfer protein: T308_10430; D-alanine--poly(phosphoribitol) ligase subunit 2: T308_10435.
- di-trans,poly-cis-Undecaprenyl phosphate + UDP-AATGal => (FucNAc4N)1 (PP-Und)1. UDP-AATGal + di-trans,poly-cis-Undecaprenyl phosphate <=> G13195 + UMP (R12816, EC 2.7.8.-). Catalysed by AATGal transferase: T308_08325.
- UDP-D-glucose + (FucNAc4N)1 (PP-Und)1 => (FucNAc4N)1 (Glc)1 (PP-Und)1. UDP-D-glucose + G13195 <=> UDP + G13196 (R12817, EC 2.4.1.-). Catalysed by teichoic acid beta-1,3-glucosyltransferase: T308_00420.
- CDP-ribitol + (FucNAc4N)1 (Glc)1 (PP-Und)1 => (FucNAc4N)1 (Glc)1 (Rib-ol)1 (P)1 (PP-Und)1. CDP-ribitol + G13196 <=> CMP + G13197 (R12818). Catalysed by teichoic acid ribitol-phosphate transferase: T308_04190.
- UDP-N-acetyl-D-galactosamine + (FucNAc4N)1 (Glc)1 (Rib-ol)1 (P)1 (PP-Und)1 => (FucNAc4N)1 (GalNAc)1 (Glc)1 (Rib-ol)1 (P)1 (PP-Und)1. UDP-N-acetyl-D-galactosamine + G13197 <=> UDP + G13198 (R12819, EC 2.4.1.-). Catalysed by teichoic acid N-acetylgalactosaminyltransferase: T308_04200.
- UDP-N-acetyl-D-galactosamine + (FucNAc4N)1 (GalNAc)1 (Glc)1 (Rib-ol)1 (P)1 (PP-Und)1 => (FucNAc4N)1 (GalNAc)2 (Glc)1 (Rib-ol)1 (P)1 (PP-Und)1. UDP-N-acetyl-D-galactosamine + G13198 <=> UDP + G13199 (R12820, EC 2.4.1.-). Catalysed by teichoic acid N-acetylgalactosaminyltransferase: T308_04195.
- N-Acetyl-alpha-D-glucosaminyl-diphospho-ditrans,octacis-undecaprenol + UDP-N-acetyl-D-mannosamine => N-Acetyl-beta-D-mannosaminyl-(1->4)-N-acetyl-alpha-D-glucosaminyl-diphospho-ditrans,octacis-undecaprenol. UDP-N-acetyl-D-mannosamine + N-Acetyl-alpha-D-glucosaminyl-diphospho-ditrans,octacis-undecaprenol <=> N-Acetyl-beta-D-mannosaminyl-(1->4)-N-acetyl-alpha-D-glucosaminyl-diphospho-ditrans,octacis-undecaprenol + UDP (R06129, EC 2.4.1.187). Catalysed by N-acetylglucosaminyldiphosphoundecaprenol N-acetyl-beta-D-mannosaminyltransferase: T308_01760.
- D-Alanine + alpha-Glycosylated WTA => (Ala)1 (Glc)1 (GlcNAc)1 (Gro)2 (ManNAc)1 (*)1 (P)2 (PP-Und)1. ATP + D-Alanine + alpha-Glycosylated WTA <=> AMP + Diphosphate + G13180 (R12863, EC 6.1.1.13). Catalysed by D-alanine--poly(phosphoribitol) ligase subunit 1: T308_10445; membrane protein involved in D-alanine export: T308_10440; D-alanine transfer protein: T308_10430; D-alanine--poly(phosphoribitol) ligase subunit 2: T308_10435.
- D-Alanine + beta-Glycosylated WTA => (Ala)1 (Glc)1 (GlcNAc)1 (Gro)1 (ManNAc)1 (Rib-ol)2 (*)1 (P)3 (PP-Und)1. ATP + D-Alanine + beta-Glycosylated WTA <=> AMP + Diphosphate + G13171 (R12867, EC 6.1.1.13). Catalysed by D-alanine--poly(phosphoribitol) ligase subunit 1: T308_10445; membrane protein involved in D-alanine export: T308_10440; D-alanine transfer protein: T308_10430; D-alanine--poly(phosphoribitol) ligase subunit 2: T308_10435.
- D-Alanine + alpha-O-GlcNAcylated WTA => (Ala)1 (GlcNAc)2 (Gro)2 (ManNAc)1 (Rib-ol)1 (*)1 (P)3 (PP-Und)1. ATP + D-Alanine + alpha-O-GlcNAcylated WTA <=> AMP + Diphosphate + G13175 (R12871, EC 6.1.1.13). Catalysed by D-alanine--poly(phosphoribitol) ligase subunit 1: T308_10445; membrane protein involved in D-alanine export: T308_10440; D-alanine transfer protein: T308_10430; D-alanine--poly(phosphoribitol) ligase subunit 2: T308_10435.
- D-Alanine + beta-O-GlcNAcylated WTA => (Ala)1 (GlcNAc)2 (Gro)2 (ManNAc)1 (Rib-ol)1 (*)1 (P)3 (PP-Und)1. ATP + D-Alanine + beta-O-GlcNAcylated WTA <=> AMP + Diphosphate + G13177 (R12873, EC 6.1.1.13). Catalysed by D-alanine--poly(phosphoribitol) ligase subunit 1: T308_10445; membrane protein involved in D-alanine export: T308_10440; D-alanine transfer protein: T308_10430; D-alanine--poly(phosphoribitol) ligase subunit 2: T308_10435.
- D-Alanine + (GlcNAc)2 (Gro)2 (ManNAc)1 (Rib-ol)1 (*)1 (P)3 (PP-Und)1 => (Ala)1 (GlcNAc)2 (Gro)2 (ManNAc)1 (Rib-ol)1 (*)1 (P)3 (PP-Und)1. ATP + D-Alanine + G13178 <=> AMP + Diphosphate + G13179 (R12875, EC 6.1.1.13). Catalysed by D-alanine--poly(phosphoribitol) ligase subunit 1: T308_10445; membrane protein involved in D-alanine export: T308_10440; D-alanine transfer protein: T308_10430; D-alanine--poly(phosphoribitol) ligase subunit 2: T308_10435.
- UDP-N-acetyl-alpha-D-glucosamine => UDP-2-acetamido-4-dehydro-2,6-dideoxyglucose. UDP-N-acetyl-alpha-D-glucosamine <=> UDP-2-acetamido-4-dehydro-2,6-dideoxyglucose + H2O (R10266, EC 4.2.1.135). Catalysed by UDP-N-acetylglucosamine 4,6-dehydratase: T308_00425.
- UDP-2-acetamido-4-dehydro-2,6-dideoxyglucose => UDP-AATGal. UDP-2-acetamido-4-dehydro-2,6-dideoxyglucose + L-Glutamate <=> UDP-AATGal + 2-Oxoglutarate (R12906, EC 2.6.1.-). Catalysed by UDP-4-amino-4,6-dideoxy-N-acetyl-beta-L-altrosamine / UDP-2-acetamido-4-dehydro-2,6-dideoxyglucose transaminase: T308_08320.
- UDP-D-glucose + 1,2-Diacyl-sn-glycerol => alpha-Glc-DAG. UDP-D-glucose + 1,2-Diacyl-sn-glycerol <=> UDP + alpha-Glc-DAG (R12902, EC 2.4.1.337). Catalysed by 1,2-diacylglycerol 3-alpha-glucosyltransferase: T308_05210.
- UDP-D-galactose + alpha-Glc-DAG => GalGlc-DAG. UDP-D-galactose + alpha-Glc-DAG <=> UDP + GalGlc-DAG (R12903, EC 2.4.1.-). Catalysed by 1,2-diacylglycerol-3-alpha-glucose alpha-1,2-galactosyltransferase: T308_05205.

[Other genes on the map]
- T308_04185: LytR family transcriptional regulator [K01005; EC 2.7.8.-]
- T308_09000: LytR family transcriptional regulator [K01005; EC 2.7.8.-]
